EMBL GEMs Bacillus massiliosenegalensis JC6: Amino acids and related molecules
Organism: Bacillus massiliosenegalensis JC6
24 reactions and 22 genes.
The model file names no subsystems; reactions are grouped by the subsystem or pathway that their identifiers have in BiGG, VMH, KEGG or MetaCyc, so a group may be only a fragment of its pathway.

1. Tetrahydrodipicolinate acetyltransferase (APATi), EC 2.3.1.-, 2.3.1.89
   Acetyl-CoA + H2O + 2,3,4,5-Tetrahydrodipicolinate => CoA + N Acetyl L 2 amino 6 oxopimelate  (cytosol)
   Genes: WP_019152967.1

2. Acetyl L L diaminopimelate aminotransferase (APTA1i)
   L-Glutamate + N Acetyl L 2 amino 6 oxopimelate => 2-Oxoglutarate + N6 Acetyl LL 2 6 diaminopimelate  (cytosol)
   Genes: WP_019152998.1

3. N6 acetyl LL 2 6 diaminoheptanedioate amidohydrolase (ADPDA)
   H2O + N6 Acetyl LL 2 6 diaminopimelate <=> LL-2,6-Diaminoheptanedioate + Acetate  (cytosol)
   Genes: WP_019152966.1

4. Ornithine transaminase (ORNTA_1), EC 2.6.1.13
   2-Oxoglutarate + L Ornithine => L-Glutamate + L-Glutamate 5-semialdehyde  (cytosol)
   Genes: WP_019156088.1

5. Histidinol phosphate transaminase (HSTPTr), EC 2.6.1.9
   L-Glutamate + 3-(Imidazol-4-yl)-2-oxopropyl phosphate => 2-Oxoglutarate + H+ + L-Histidinol phosphate  (cytosol)
   Genes: WP_019153695.1 or WP_019154296.1

6. Ornithine transacetylase (ORNTAC_1), EC 2.3.1.35
   N2-Acetyl-L-ornithine + L-Glutamate <=> N-Acetyl-L-glutamate + L Ornithine  (cytosol)
   Genes: WP_019153264.1

7. Ornithine carbamoyltransferase (OCBT_1), EC 2.1.3.3
   Carbamoyl phosphate + L Ornithine <=> L-Citrulline + H+ + Phosphate  (cytosol)
   Genes: WP_019153259.1

8. Arginase (ARGN_1), EC 3.5.3.1
   L-Arginine + H2O => Urea + L Ornithine  (cytosol)
   Genes: WP_019156650.1

9. Dihydroxy acid dehydratase  2 3 dihydroxy 3 methylpentanoate (DHAD3)
   (R)-2,3-Dihydroxy-3-methylpentanoate => H2O + R 2 Oxo 3 methylpentanoate  (cytosol)
   Genes: WP_034658515.1

10. Isoleucine dehydrogenase (ILEDHr), EC 1.4.1.20, 1.4.1.9
   H2O + L-Isoleucine + NAD+ <=> H+ + NADH + Ammonium + R 2 Oxo 3 methylpentanoate  (cytosol)
   Genes: WP_019154439.1

11. 3 hydroxyisobutyrate dehydrogenase (HIBD)
   NAD+ + 3-Hydroxy-2-methylpropanoate => H+ + NADH + 2R 2 Methyl 3 oxopropanoate  (cytosol)

12. Imidazole glycerol 3 phosphate synthase (IG3PS_1), EC 2.4.2.-, 4.1.3.-, 4.3.2.
   L-Glutamine + 5-[(5-phospho-1-deoxyribulos-1-ylamino)methylideneamino]-1-(5-phosphoribosyl)imidazole-4-carboxamide => 5-Amino-1-(5-Phospho-D-ribosyl)imidazole-4-carboxamide + D-erythro-1-(Imidazol-4-yl)glycerol 3-phosphate + L-Glutamate + 2 H+  (cytosol)
   Genes: WP_019153693.1

13. Imidazoleglycerol phosphate dehydratase (IGPDH_1), EC 4.2.1.19
   D-erythro-1-(Imidazol-4-yl)glycerol 3-phosphate + H+ => H2O + 3-(Imidazol-4-yl)-2-oxopropyl phosphate  (cytosol)
   Genes: WP_019153696.1

14. Imidazolonepropionase (IZPN_1), EC 3.5.2, 3.5.2.7
   H2O + 4-Imidazolone-5-propanoate => N-Formimidoyl-L-glutamate  (cytosol)
   Genes: WP_019155803.1

15. Formimidoylglutamase (FGLU_1), EC 3.5.3.8
   H2O + N-Formimidoyl-L-glutamate => L-Glutamate + Formamide  (cytosol)
   Genes: WP_019155802.1

16. Methylmalonate semialdehyde dehydrogenase  acylating (MMSDHir)
   CoA + NAD+ + S Methylmalonate semialdehyde => CO2 + NADH + Propanoyl-CoA  (cytosol)
   Genes: WP_019155964.1

17. Phosphoribosyl AMP cyclohydrolase (PRAMPC_1), EC 3.5.4.19
   H+ + H2O + 1-(5-Phosphoribosyl)-AMP => 1-(5-Phosphoribosyl)-5-[(5-phosphoribosylamino)methylideneamino]imidazole-4-carboxamide  (cytosol)
   Genes: WP_019153692.1

18. O succinylhomoserine lyase  methanethiol (SHSL3), EC 4.2.99.9
   O-Succinyl-L-homoserine + Methanethiol => H+ + L-Methionine + Succinate  (cytosol)
   Genes: WP_019155668.1

19. L methionine R oxide  H2O2 (METSR_R2)
   Hydrogen peroxide + L-Methionine => H2O + L methionine R oxide  (cytosol)
   Genes: WP_083879387.1

20. L methionine R oxide reductase  trdrd (METSR_R1)
   Reduced thioredoxin + L methionine R oxide => H2O + L-Methionine + Oxidized thioredoxin  (cytosol)
   Genes: WP_083879387.1

21. L methionine S oxide reductase  H2O2 (METSR_S2)
   Hydrogen peroxide + L-Methionine => H2O + L Methionine S oxide  (cytosol)
   Genes: WP_019155870.1

22. L methionine S oxide reductase  trdrd (METSR_S1), EC 1.8.4.13, 1.8.4.14
   Reduced thioredoxin + L Methionine S oxide => H2O + L-Methionine + Oxidized thioredoxin  (cytosol)
   Genes: WP_019155870.1

23. Tryptophanase  L cysteine (TRPAS1), EC 4.4.1.1, 4.4.1.28, 4.4.1.8
   L-Cysteine + H2O => H+ + Hydrogen sulfide + Ammonium + Pyruvate  (cytosol)
   Genes: WP_019154604.1

24. 2 keto 4 methylthiobutyrate transamination (UNK5)
   L-Aspartate + 2-keto-4-methylthiobutyrate => L-Methionine + Oxaloacetate  (cytosol)
   Genes: WP_019155748.1

Genes: WP_019152966.1, WP_019152967.1, WP_019152998.1, WP_019156650.1, WP_034658515.1, WP_019155802.1, WP_019153695.1, WP_019154296.1, WP_019153693.1, WP_019153696.1, WP_019154439.1, WP_019155803.1, WP_083879387.1, WP_019155870.1, WP_019155964.1, WP_019153259.1, WP_019156088.1, WP_019153264.1, WP_019153692.1, WP_019155668.1, WP_019154604.1, WP_019155748.1